Cardiolipin Biosynthesis CL(20:4(5Z,8Z,11Z,14Z)/18:0/22:5(4Z,7Z,10Z,13Z,16Z)/20:4(5Z,8Z,11Z,14Z)) (SMP0095097, PW096118)

Organism: Rattus norvegicus
Category: Metabolic

Summary
Cardiolipin (CL) is an important component of the inner mitochondrial membrane where it constitutes about 20% of the total lipid composition. It is essential for the optimal function of numerous enzymes that are involved in mitochondrial energy metabolism (Wikipedia). Cardiolipin biosynthesis occurs mainly in the mitochondria, but there also exists an alternative synthesis route for CDP-diacylglycerol that takes place in the endoplasmic reticulum. This second route may supplement this pathway. All membrane-localized enzymes are coloured dark green in the image. First, dihydroxyacetone phosphate (or glycerone phosphate) from glycolysis is used by the cytosolic enzyme glycerol-3-phosphate dehydrogenase [NAD(+)] to synthesize sn-glycerol 3-phosphate. Second, the mitochondrial outer membrane enzyme glycerol-3-phosphate acyltransferase esterifies an acyl-group to the sn-1 position of sn-glycerol 3-phosphate to form 1-acyl-sn-glycerol 3-phosphate (lysophosphatidic acid or LPA). Third, the enzyme 1-acyl-sn-glycerol-3-phosphate acyltransferase converts LPA into phosphatidic acid (PA or 1,2-diacyl-sn-glycerol 3-phosphate) by esterifying an acyl-group to the sn-2 position of the glycerol backbone. PA is then transferred to the inner mitochondrial membrane to continue cardiolipin synthesis. Fourth, magnesium-dependent phosphatidate cytidylyltransferase catalyzes the conversion of PA into CDP-diacylglycerol. Fifth, CDP-diacylglycerol--glycerol-3-phosphate 3-phosphatidyltransferase synthesizes phosphatidylglycerophosphate (PGP). Sixth, phosphatidylglycerophosphatase and protein-tyrosine phosphatase dephosphorylates PGP to form phosphatidylglycerol (PG). Last, cardiolipin synthase catalyzes the synthesis of cardiolipin by transferring a phosphatidyl group from a second CDP-diacylglycerol to PG. It requires a divalent metal cation cofactor.

Proteins
Phosphatidate cytidylyltransferase (Cds2, G3V8W2); Phosphatidylglycerophosphatase and protein-tyrosine phosphatase 1 (Ptpmt1, G3V7B6); CDP-diacylglycerol--glycerol-3-phosphate 3-phosphatidyltransferase (Pgs1, D4A5W8); Cardiolipin synthase (CMP-forming) (Crls1, Q5U2V5); Glycerol-3-phosphate dehydrogenase [NAD(+)] (Gpd1l, D3ZAP9); Glycerol-3-phosphate acyltransferase 2, mitochondrial (Gpat2, D3ZI76); 1-acylglycerol-3-phosphate O-acyltransferase 1

Metabolites
Arachidonyl-CoA; CDP-DG(20:4(5Z,8Z,11Z,14Z)/18:0); CDP-DG(22:5(4Z,7Z,10Z,13Z,16Z)/20:4(5Z,8Z,11Z,14Z)); CL(20:4(5Z,8Z,11Z,14Z)/18:0/22:5(4Z,7Z,10Z,13Z,16Z)/20:4(5Z,8Z,11Z,14Z)); Coenzyme A; Cytidine monophosphate; Cytidine triphosphate; Dihydroxyacetone phosphate; Glycerol 3-phosphate; Hydrogen Ion; LPA(20:4(5Z,8Z,11Z,14Z)/0:0); NAD; NADH; PA(20:4(5Z,8Z,11Z,14Z)/18:0); PG(20:4(5Z,8Z,11Z,14Z)/18:0); PGP(20:4(5Z,8Z,11Z,14Z)/18:0); Phosphate; Pyrophosphate; Stearoyl-CoA; Water

Steps
1. NADH + Dihydroxyacetone phosphate + Hydrogen Ion => NAD + Glycerol 3-phosphate; catalyst: Glycerol-3-phosphate dehydrogenase [NAD(+)], cytoplasmic (Gpd1l)
2. Arachidonyl-CoA + Glycerol 3-phosphate => Coenzyme A + LPA(20:4(5Z,8Z,11Z,14Z)/0:0); catalyst: Glycerol-3-phosphate acyltransferase 2, mitochondrial (Gpat2)
3. Stearoyl-CoA + LPA(20:4(5Z,8Z,11Z,14Z)/0:0) => Coenzyme A + PA(20:4(5Z,8Z,11Z,14Z)/18:0); catalyst: 1-acylglycerol-3-phosphate O-acyltransferase 1
4. Transport: PA(20:4(5Z,8Z,11Z,14Z)/18:0) [Mitochondrial Outer Membrane] => PA(20:4(5Z,8Z,11Z,14Z)/18:0) [Mitochondrial Inner Membrane]
5. Cytidine triphosphate + PA(20:4(5Z,8Z,11Z,14Z)/18:0) => CDP-DG(20:4(5Z,8Z,11Z,14Z)/18:0) + Pyrophosphate; catalyst: Phosphatidate cytidylyltransferase (Cds2); EC 2.7.7.41
6. CDP-DG(20:4(5Z,8Z,11Z,14Z)/18:0) + Glycerol 3-phosphate => Cytidine monophosphate + PGP(20:4(5Z,8Z,11Z,14Z)/18:0); catalyst: CDP-diacylglycerol--glycerol-3-phosphate 3-phosphatidyltransferase (Pgs1); EC 2.7.8.5
7. Water + PGP(20:4(5Z,8Z,11Z,14Z)/18:0) => PG(20:4(5Z,8Z,11Z,14Z)/18:0) + Phosphate; catalyst: Phosphatidylglycerophosphatase and protein-tyrosine phosphatase 1 (Ptpmt1)
8. CDP-DG(22:5(4Z,7Z,10Z,13Z,16Z)/20:4(5Z,8Z,11Z,14Z)) + PG(20:4(5Z,8Z,11Z,14Z)/18:0) => Cytidine monophosphate + CL(20:4(5Z,8Z,11Z,14Z)/18:0/22:5(4Z,7Z,10Z,13Z,16Z)/20:4(5Z,8Z,11Z,14Z)); catalyst: Cardiolipin synthase (CMP-forming) (Crls1)

Linked pathways
Glycolysis via Dihydroxyacetone phosphate